De Novo Triacylglycerol Biosynthesis TG(20:0/10:0/13:0) (SMP0026286, PW027161)

Organism: Homo sapiens
Category: Metabolite Pathway / Metabolic

Summary
A triglyceride (TG, triacylglycerol, TAG, or triacylglyceride) is an ester derived from glycerol and three fatty acids. Triglycerides are the main constituents of body fat in humans and other animals, as well as vegetable fat. They are also present in the blood to enable the bidirectional transference of adipose fat and blood glucose from the liver, and are a major component of human skin oils. (Wikipedia) De novo biosynthesis of triglycerides is also known as the phosphatidic acid pathway, and it is mainly associated with the liver and adipose tissue. All membrane-localized enzymes are coloured dark green in the image. First, dihydroxyacetone phosphate (or glycerone phosphate) from glycolysis is used by the cytosolic enzyme glycerol-3-phosphate dehydrogenase [NAD(+)] to synthesize sn-glycerol 3-phosphate. Second, the mitochondrial outer membrane enzyme glycerol-3-phosphate acyltransferase esterifies an acyl-group to the sn-1 position of sn-glycerol 3-phosphate to form 1-acyl-sn-glycerol 3-phosphate (lysophosphatidic acid or LPA). The next three steps are localized to the endoplasmic reticulum membrane. The enzyme 1-acyl-sn-glycerol-3-phosphate acyltransferase converts LPA into phosphatidic acid (1,2-diacyl-sn-glycerol 3-phosphate) by esterifying an acyl-group to the sn-2 position of the glycerol backbone. Next, magnesium-dependent phosphatidate phosphatase catalyzes the conversion of phosphatidic acid into diacylglycerol. Last, the enzyme diacylglycerol O-acyltransferase synthesizes triacylglycerol from diacylglycerol and a fatty acyl-CoA.

Reactions
1. NADH + Dihydroxyacetone phosphate + Hydrogen Ion => NAD + Glycerol 3-phosphate; enzyme: Glycerol-3-phosphate dehydrogenase [NAD(+)], cytoplasmic (GPD1)
2. Eicosanoyl-CoA + Glycerol 3-phosphate => Coenzyme A + LPA(20:0/0:0); enzyme: Glycerol-3-phosphate acyltransferase 1, mitochondrial (GPAM)
3. LPA(20:0/0:0) + Decanoyl-CoA => Coenzyme A + PA(20:0/10:0); enzyme: 1-acyl-sn-glycerol-3-phosphate acyltransferase alpha (AGPAT1)
4. Water + PA(20:0/10:0) => DG(20:0/10:0/0:0) + Phosphate; enzyme: Phosphatidate phosphatase LPIN1 (LPIN1)
5. DG(20:0/10:0/0:0) + Tridecanoyl-CoA => Coenzyme A + TG(20:0/10:0/13:0); enzyme: Diacylglycerol O-acyltransferase 1 (DGAT1)

Linked pathways
Glycolysis via Dihydroxyacetone phosphate

Proteins
Glycerol-3-phosphate acyltransferase 1, mitochondrial (GPAM, Q9HCL2); Glycerol-3-phosphate dehydrogenase [NAD(+)], cytoplasmic (GPD1, P21695); 1-acyl-sn-glycerol-3-phosphate acyltransferase alpha (AGPAT1, Q99943); Diacylglycerol O-acyltransferase 1 (DGAT1, O75907); Phosphatidate phosphatase LPIN1 (LPIN1, Q14693)

Metabolites
Coenzyme A; DG(20:0/10:0/0:0); Decanoyl-CoA; Dihydroxyacetone phosphate; Eicosanoyl-CoA; Glycerol 3-phosphate; Hydrogen Ion; LPA(20:0/0:0); NAD; NADH; PA(20:0/10:0); Phosphate; TG(20:0/10:0/13:0); Tridecanoyl-CoA; Water

References
PMID 18238778, PMID 21873652, PMID 16214399, PMID 8944226, PMID 24549054, PMID 7772607, PMID 14702039, PMID 17974005